Ubiquinone and other terpenoid-quinone biosynthesis in Saccharomyces cerevisiae S288C
Subsystem of Model Exported from COBRA Toolbox (hongzhonglu/yeast_GEM_multi_omics_analysis), a genome-scale metabolic model of Saccharomyces cerevisiae S288C. It holds 4 reactions and 2 genes.

1. 3-hexaprenyl-4,5-dihydroxybenzoate hydroxylase (r_0043)
   3-hexaprenyl-4-hydroxybenzoic acid + 0.5 oxygen => 3-hexaprenyl-4,5-dihydroxybenzoic acid  (cytoplasm)
   Genes: YAH1 or ARH1

2. 4-hydroxybenzoate formation (r_0070)
   4-hydroxybenzoyl-CoA + H2O => 4-hydroxybenzoate + CoA + H+  (cytoplasm)

3. geranylgeranyltranstransferase (r_0461)
   geranylgeranyl diphosphate + isopentenyl diphosphate => diphosphate + pentaprenyl diphosphate  (cytoplasm)

4. chorismate pyruvate lyase (r_1685)
   chorismate => 4-hydroxybenzoate + pyruvate  (cytoplasm)